Butanoate metabolism in Escherichia coli KTE63
Subsystem of AGORA2 Escherichia coli KTE63, a genome-scale metabolic model of Escherichia coli KTE63, version 2.01. It holds 11 reactions and 13 genes.

1. 2-hydroxyglutarate dehydrogenase (2HYDOGDH), EC 1.1.99.2
   2-Oxoglutarate + proton + Nicotinamide adenine dinucleotide - reduced <=> 2-hydroxyglutarate + Nicotinamide adenine dinucleotide  (cytosol)
   Genes: WP_001305290.1

2. Acetyl-CoA:acetoacetyl-CoA transferase, reversible (ACACCTr), EC 2.8.3.8
   Acetoacetyl-CoA + Acetate <=> Acetoacetate + Acetyl-CoA  (cytosol)
   Genes: (A1SY_RS22020 or A1SY_RS08420 or A1SY_RS11420) and (A1SY_RS11420 or A1SY_RS22020 or A1SY_RS08415)

3. (R)-3-Hydroxybutanoate:NAD+ oxidoreductase (BDH), EC 1.1.1.30
   (R)-3-hydroxybutyrate + Nicotinamide adenine dinucleotide <=> Acetoacetate + proton + Nicotinamide adenine dinucleotide - reduced  (cytosol)
   Genes: A1SY_RS06270

4. Acetyl-CoA:butyrate-CoA transferase, reversible (BUTCTr), EC 2.8.3.8
   Acetate + Butanoyl-CoA <=> Acetyl-CoA + Butyrate  (cytosol)
   Genes: (A1SY_RS08415 or A1SY_RS11420 or A1SY_RS22020) and (A1SY_RS11420 or A1SY_RS22020 or A1SY_RS08420)

5. glutaryl-CoA dehydrogenase (GLUTCOADH2), EC 1.3.8.6
   Flavin adenine dinucleotide oxidized + glutaryl-CoA(5-) + proton => crotonoyl-CoA(4-) + Carbon dioxide + Flavin adenine dinucleotide reduced  (cytosol)

6. acyl-CoA dehydrogenase (butanoyl-CoA) (ACOAD1), EC 1.3.8.1
   crotonoyl-CoA(4-) + proton + Nicotinamide adenine dinucleotide - reduced <=> Butanoyl-CoA + Nicotinamide adenine dinucleotide  (cytosol)
   Genes: A1SY_RS18280

7. malate decarboxylating oxidoreductase (decarboxylating) (MALDDH), EC 1.1.1.83
   D-Malate + Nicotinamide adenine dinucleotide => Carbon dioxide + Nicotinamide adenine dinucleotide - reduced + Pyruvate  (cytosol)
   Genes: A1SY_RS0124240 and A1SY_RS0124240

8. acetoacetyl-CoA reductase reversible (PHPB2i)
   Acetoacetyl-CoA + proton + Nicotinamide adenine dinucleotide phosphate - reduced => (S)-3-hydroxybutanoyl-CoA(4-) + Nicotinamide adenine dinucleotide phosphate  (cytosol)
   Genes: WP_000982270.1 or WP_000982270.1

9. (S)-3-Hydroxybutanoyl-coa[c] 3-epimerase (3HBCOAE), EC 5.1.2.3
   (S)-3-hydroxybutanoyl-CoA(4-) <=> (R)-3-hydroxybutanoyl-CoA(4-)  (cytosol)
   Genes: (A1SY_RS00080 or A1SY_RS07860) or (A1SY_RS00080 or A1SY_RS07860)

10. succinate-semialdehyde dehydrogenase (NAD), reversible (SSALxr), EC 1.2.1.16, 1.2.1.24
   Water + Nicotinamide adenine dinucleotide + Succinic semialdehyde <=> 2 proton + Nicotinamide adenine dinucleotide - reduced + Succinate  (cytosol)
   Genes: A1SY_RS12100

11. succinate-semialdehyde dehydrogenase (NADP), reversible (SSALyr), EC 1.2.1.16
   Water + Nicotinamide adenine dinucleotide phosphate + Succinic semialdehyde <=> 2 proton + Nicotinamide adenine dinucleotide phosphate - reduced + Succinate  (cytosol)
   Genes: A1SY_RS06655